One subsystem of blankName (saracardoso/Metabolic_Models), a genome-scale metabolic model of Homo sapiens: 87 reactions and 108 genes.

reaction | equation | compartment | EC | gene rule | PMID
MAR07654 | 5-pp-inspP5 + H2O → H+ + myo-inositol-hexakisphosphate + Pi | nucleus | 2.7.4.21 | IP6K2 or PPIP5K2 or IP6K3 or PPIP5K1 or IP6K1 | - Closed in the default model.
MAR08800 | 1D-myo-inositol-1,3,4,6-tetrakisphosphate + ATP → 1D-myo-inositol-1,3,4,5,6-pentakisphosphate + ADP + H+ | nucleus | 2.7.1.151 | IPMK | - Closed in the default model.
MAR08836 | 1D-myo-inositol-bisdiphosphate-tetrakisphosphate + 2 H2O → 1D-myo-inositol-1,3,4,5,6-pentakisphosphate + H+ + Pi + PPi | nucleus | 2.7.4.21 | IP6K2 or PPIP5K2 or IP6K3 or PPIP5K1 or IP6K1 | - Closed in the default model.
MAR00663 | H2O + PI pool → 1,2-diacylglycerol-LD-PI pool + H+ + inositol-1-phosphate | cytosol | 3.1.4.11 | PLCB4 or PLCH1 or PLCD4 or PLCL1 or PLCG1 or PLCB2 or PLCE1 or PLCZ1 or PLCH2 or PLCB3 or PLCL2 or PLCD3 or PLCB1 or PLCD1 or PLCG2 or PLCXD2 | 11509606, 7356635 Closed in the default model.
MAR04308 | inositol-1-phosphate → glucose-6-phosphate | cytosol | 5.5.1.4 | ISYNA1 | 12941308
MAR06572 | glucose-6-phosphate → 1D-myo-inositol-3-phosphate | cytosol | 5.5.1.4 | ISYNA1 | -
MAR06571 | 1D-myo-inositol-3-phosphate + H2O → inositol + Pi | cytosol | 3.1.3.25 | BPNT2 or IMPA1 or IMPA2 | -
MAR06539 | inositol + O2 → glucuronate + H+ + H2O | cytosol | 1.13.99.1 | MIOX | 15504367, 2226462, 6822903
MAR06540 | H2O + inositol-1-phosphate → inositol + Pi | cytosol | 3.1.3.25 | BPNT2 or IMPA1 or IMPA2 | 1319157, 2829849, 2906139, 2999094 Closed in the default model.
MAR06542 | ATP + PI pool → 1-phosphatidyl-1D-myo-inositol-3-phosphate + ADP + H+ | cytosol | 2.7.1.137 | PIK3C3 | -
MAR06543 | 1-phosphatidyl-1D-myo-inositol-3-phosphate + H2O → PI pool + Pi | cytosol | 3.1.3.64 | MTMR12 or MTM1 | 7556092 Closed in the default model.
MAR06546 | ATP + PI pool → 1-phosphatidyl-1D-myo-inositol-4-phosphate + ADP + H+ | cytosol | 2.7.1.67 | PI4K2B or PI4KB or PI4K2A or PI4KA | 7556092
MAR06547 | 1-phosphatidyl-1D-myo-inositol-4-phosphate + H2O → PI pool + Pi | cytosol | 3.1.3.- | MTMR7 or PHPT1 or MTMR1 or MTMR2 or MTMR8 or TNS2 or NT5DC3 or FIG4 or PLPPR5 or NT5C or SGPP1 or CTDSPL2 or PTPRQ or MTMR6 or DUSP11 or PTPDC1 or PLPP7 or SGPP2 or MTMR14 or INPPL1 or PMPCA or INPP5F or NT5M or PLPP6 or SACM1L or MDP1 | 7556092 Closed in the default model.
MAR06579 | ATP + PI pool → 1-phosphatidyl-1D-myo-inositol-5-phosphate + ADP + H+ | cytosol | 2.7.1.68 | PIP5K1B or PIP5K1A or PIP5KL1 or PIP5K1C | 9211928, 10231032, 11493657, 10358929 Closed in the default model.
MAR06554 | 1-phosphatidyl-1D-myo-inositol-5-phosphate + ATP → ADP + H+ + phosphatidylinositol-4,5-bisphosphate | cytosol | 2.7.1.149 | PIP4K2A or PIP4K2C or PIP4K2B | 9356448, 7567999, 11756679, 9295334, 7567999, 11756679, 9356448, 7556092 Closed in the default model.
MAR06552 | H2O + phosphatidylinositol-4,5-bisphosphate → 1-phosphatidyl-1D-myo-inositol-4-phosphate + Pi | cytosol | 3.1.3.36 | SYNJ2 or OCRL or INPP5E or SYNJ1 or INPP5B | - Closed in the default model.
MAR06548 | 1-phosphatidyl-1D-myo-inositol-4-phosphate + ATP → 1-phosphatidyl-1D-myo-inositol-3,4-bisphosphate + ADP + H+ | cytosol | 2.7.1.154 | (PIK3C2A and PIK3C2B) or PIK3C2G or PIK3R5 | - Closed in the default model.
MAR06549 | 1-phosphatidyl-1D-myo-inositol-3,4-bisphosphate + H2O → 1-phosphatidyl-1D-myo-inositol-3-phosphate + Pi | cytosol | 3.1.3.66 | INPP4A or INPP4B | - Closed in the default model.
MAR06544 | 1-phosphatidyl-1D-myo-inositol-3-phosphate + ATP → 1-phosphatidyl-myo-inositol-3,5-bisphosphate + ADP + H+ | cytosol | 2.7.1.150 | PIKFYVE | 9211928, 10231032, 11493657, 10358929 Closed in the default model.
MAR06545 | 1-phosphatidyl-myo-inositol-3,5-bisphosphate + H2O → 1-phosphatidyl-1D-myo-inositol-3-phosphate + Pi | cytosol | 3.1.3.- | MTMR7 or PHPT1 or MTMR1 or MTMR2 or MTMR8 or TNS2 or NT5DC3 or FIG4 or PLPPR5 or NT5C or SGPP1 or CTDSPL2 or PTPRQ or MTMR6 or DUSP11 or PTPDC1 or PLPP7 or SGPP2 or MTMR14 or INPPL1 or PMPCA or INPP5F or ASB12 or NT5M or PLPP6 or SACM1L or MDP1 | -
MAR08813 | 1-phosphatidyl-1D-myo-inositol-3-phosphate + ATP → 1-phosphatidyl-1D-myo-inositol-3,4-bisphosphate + ADP + H+ | cytosol | 2.7.1.68 | PIP5K1B or PIP5K1A or PIP5KL1 or PIP5K1C | -
MAR06550 | 1-phosphatidyl-1D-myo-inositol-3,4-bisphosphate + H2O → 1-phosphatidyl-1D-myo-inositol-4-phosphate + Pi | cytosol | 3.1.3.67 | TPTE2 or PTEN | -
MAR06551 | 1-phosphatidyl-1D-myo-inositol-4-phosphate + ATP → ADP + H+ + phosphatidylinositol-4,5-bisphosphate | cytosol | 2.7.1.68 | PIP5K1B or PIP5K1A or PIP5KL1 or PIP5K1C | - Closed in the default model.
MAR06553 | H2O + phosphatidylinositol-4,5-bisphosphate → 1-phosphatidyl-1D-myo-inositol-5-phosphate + Pi | cytosol | 3.1.3.78 | PIP4P2 or PIP4P1 | - Closed in the default model.
MAR06583 | 1-phosphatidyl-1D-myo-inositol-5-phosphate + H2O → PI pool + Pi | cytosol | 3.1.3.67 | TPTE2 or PTEN | 7556092, 9367831 Closed in the default model.
MAR06587 | 1-phosphatidyl-1D-myo-inositol-5-phosphate + ATP → 1-phosphatidyl-myo-inositol-3,5-bisphosphate + ADP + H+ | cytosol | 2.7.1.137 | PIK3C3 | 9211928, 9043658, 11493657, 10358929
MAR08824 | 1-phosphatidyl-1D-myo-inositol-5-phosphate + ATP → ADP + H+ + phosphatidylinositol-3,5-bisphosphate | cytosol | 2.7.1.137 | PIK3C3 | -
MAR06591 | H2O + phosphatidylinositol-3,5-bisphosphate → 1-phosphatidyl-1D-myo-inositol-5-phosphate + Pi | cytosol | 3.1.3.- | MTMR7 or PHPT1 or MTMR1 or MTMR2 or MTMR8 or TNS2 or NT5DC3 or FIG4 or PLPPR5 or NT5C or SGPP1 or CTDSPL2 or PTPRQ or MTMR6 or DUSP11 or PTPDC1 or PLPP7 or SGPP2 or MTMR14 or INPPL1 or PMPCA or INPP5F or NT5M or PLPP6 or SACM1L or MDP1 | 7556092
MAR06595 | ATP + phosphatidylinositol-3,5-bisphosphate → ADP + H+ + phosphatidylinositol-3,4,5-trisphosphate | cytosol | 2.7.1.68 | PIP5K1B or PIP5K1A or PIP5KL1 or PIP5K1C | 9211928, 10231032, 11493657, 10358929
MAR06556 | H2O + phosphatidylinositol-3,4,5-trisphosphate → phosphatidylinositol-4,5-bisphosphate + Pi | cytosol | 3.1.3.67 | TPTE2 or PTEN | -
MAR06555 | ATP + phosphatidylinositol-4,5-bisphosphate → ADP + H+ + phosphatidylinositol-3,4,5-trisphosphate | cytosol | 2.7.1.153 | (PIK3CA and PIK3R1) or PIK3CB or PIK3R2 or PIK3CG or PIK3R3 or HCST or PIK3R5 or PIK3CD or PIK3R6 | - Closed in the default model.
MAR06557 | H2O + phosphatidylinositol-3,4,5-trisphosphate → 1-phosphatidyl-1D-myo-inositol-3,4-bisphosphate + Pi | cytosol | 3.1.3.- | MTMR7 or PHPT1 or MTMR1 or MTMR2 or MTMR8 or TNS2 or NT5DC3 or FIG4 or PLPPR5 or NT5C or SGPP1 or CTDSPL2 or PTPRQ or MTMR6 or DUSP11 or PTPDC1 or PLPP7 or SGPP2 or MTMR14 or INPPL1 or PMPCA or INPP5F or ASB12 or NT5M or PLPP6 or SACM1L or MDP1 | 7556092 Closed in the default model.
MAR06592 | 1-phosphatidyl-1D-myo-inositol-3,4-bisphosphate + ATP → ADP + H+ + phosphatidylinositol-3,4,5-trisphosphate | cytosol | 2.7.1.68 | PIP5K1B or PIP5K1A or PIP5KL1 or PIP5K1C | 9211928, 10231032, 11493657, 10358929 Closed in the default model.
MAR06558 | H2O + phosphatidylinositol-3,4,5-trisphosphate → phosphatidylinositol-3,5-bisphosphate + Pi | cytosol | 3.1.3.67 | TPTE2 or PTEN | 7556092 Closed in the default model.
MAR06559 | H2O + phosphatidylinositol-4,5-bisphosphate → 1,2-diacylglycerol-LD-PI pool + D-myo-inositol-1,4,5-trisphosphate + H+ | cytosol | 3.1.4.11 | PLCB4 or PLCH1 or PLCD4 or PLCL1 or PLCG1 or PLCB2 or PLCE1 or PLCZ1 or PLCH2 or PLCB3 or PLCL2 or PLCD3 or PLCB1 or PLCD1 or PLCG2 or PLCXD2 | -
MAR06560 | D-myo-inositol-1,4,5-trisphosphate + H2O → 1D-myo-inositol-1,4-bisphosphate + Pi | cytosol | 3.1.3.56 | INPP5A or INPP5K or INPP5J | - Closed in the default model.
MAR06561 | 1D-myo-inositol-1,4-bisphosphate + H2O → 1D-myo-inositol-4-phosphate + Pi | cytosol | 3.1.3.57 | INPP1 | -
MAR06562 | 1D-myo-inositol-4-phosphate + H2O → inositol + Pi | cytosol | 3.1.3.25 | BPNT2 or IMPA1 or IMPA2 | -
MAR08806 | 1D-myo-inositol-1,4-bisphosphate + H2O → inositol-1-phosphate + Pi | cytosol | - | - | - Closed in the default model.
MAR06563 | ATP + D-myo-inositol-1,4,5-trisphosphate → 1D-myo-inositol-1,3,4,5-tetrakisphosphate + ADP + H+ | cytosol | 2.7.1.127 | ITPKC or ITPKA or ITPKB | -
MAR06564 | 1D-myo-inositol-1,3,4,5-tetrakisphosphate + H2O → D-myo-inositol-1,4,5-trisphosphate + Pi | cytosol | 3.1.3.62 | MINPP1 | - Closed in the default model.
MAR06573 | ATP + D-myo-inositol-1,4,5-trisphosphate → 1D-myo-inositol-1,4,5,6-tetrakisphosphate + ADP + H+ | cytosol | 2.7.1.151 | IPMK | - Closed in the default model.
MAR06574 | 1D-myo-inositol-1,4,5,6-tetrakisphosphate + ATP → 1D-myo-inositol-1,3,4,5,6-pentakisphosphate + ADP + H+ | cytosol | 2.7.1.151 | IPMK | - Closed in the default model.
MAR06576 | 1D-myo-inositol-1,3,4,5,6-pentakisphosphate + ATP → ADP + H+ + myo-inositol-hexakisphosphate | cytosol | 2.7.1.158 | IPPK | -
MAR07652 | ATP + myo-inositol-hexakisphosphate → 5-pp-inspP5 + ADP | cytosol | 2.7.4.21 | IP6K2 or PPIP5K2 or IP6K3 or PPIP5K1 or IP6K1 | -
MAR07655 | 5-pp-inspP5 + H2O → H+ + myo-inositol-hexakisphosphate + Pi | cytosol | 3.6.1.52 | NUDT10 or NUDT4 or NUDT11 or NUDT3 | - Closed in the default model.
MAR07656 | 5-pp-inspP5 + ATP → 1D-myo-inositol-bisdiphosphate-tetrakisphosphate + ADP | cytosol | 2.7.4.24 | PPIP5K2 or PPIP5K1 | -
MAR08835 | 1D-myo-inositol-bisdiphosphate-tetrakisphosphate + 2 H2O → 1D-myo-inositol-1,3,4,5,6-pentakisphosphate + H+ + Pi + PPi | cytosol | 2.7.4.21 | IP6K2 or PPIP5K2 or IP6K3 or PPIP5K1 or IP6K1 | -
MAR10067 | 1D-myo-inositol-1,3,4,5,6-pentakisphosphate + H2O → 1D-myo-inositol-1,4,5,6-tetrakisphosphate + Pi | cytosol | - | IPMK | -
MAR10068 | 1D-myo-inositol-1,4,5,6-tetrakisphosphate + H2O → D-myo-inositol-1,4,5-trisphosphate + Pi | cytosol | - | - | -
MAR06565 | 1D-myo-inositol-1,3,4,5-tetrakisphosphate + H2O → 1D-myo-inositol-1,3,4-trisphosphate + Pi | cytosol | 3.1.3.56, 3.1.3.86 | INPP5A or INPP5K or INPP5D or INPP5J | -
MAR06566 | 1D-myo-inositol-1,3,4-trisphosphate + ATP → 1D-myo-inositol-1,3,4,5-tetrakisphosphate + ADP + H+ | cytosol | 2.7.1.159 | ITPK1 | -
MAR06567 | 1D-myo-inositol-1,3,4-trisphosphate + ATP → 1D-myo-inositol-1,3,4,6-tetrakisphosphate + ADP + H+ | cytosol | 2.7.1.159 | ITPK1 | -
MAR06568 | 1D-myo-inositol-1,3,4,6-tetrakisphosphate + ATP → 1D-myo-inositol-1,3,4,5,6-pentakisphosphate + ADP + H+ | cytosol | 2.7.1.140 | IPMK | -
MAR06569 | 1D-myo-inositol-1,3,4-trisphosphate + H2O → 1D-myo-inositol-3,4-bisphosphate + Pi | cytosol | 3.1.3.57 | INPP1 | -
MAR06570 | 1D-myo-inositol-3,4-bisphosphate + H2O → 1D-myo-inositol-3-phosphate + Pi | cytosol | 3.1.3.66 | INPP4A or INPP4B | -
MAR08801 | 1D-myo-inositol-1,3,4-trisphosphate + H2O → inositol-1,3-bisphosphate + Pi | cytosol | - | - | -
MAR08802 | H2O + inositol-1,3-bisphosphate → inositol-1-phosphate + Pi | cytosol | - | MTM1 | -
MAR08822 | 1-phosphatidyl-1D-myo-inositol-4-phosphate + H2O → 1,2-diacylglycerol-LD-PI pool + 1D-myo-inositol-1,4-bisphosphate + H+ | cytosol | 3.1.4.11 | PLCB4 or PLCH1 or PLCD4 or PLCL1 or PLCG1 or PLCB2 or PLCE1 or PLCZ1 or PLCH2 or PLCB3 or PLCL2 or PLCD3 or PLCB1 or PLCD1 or PLCG2 or PLCXD2 | -
MAR08815 | 1-phosphatidyl-1D-myo-inositol-3-phosphate + ATP → ADP + H+ + phosphatidylinositol-3,5-bisphosphate | cytosol | 2.7.1.68 | PIP5K1B or PIP5K1A or PIP5KL1 or PIP5K1C | -
MAR06580 | ATP + PI pool → 1-phosphatidyl-1D-myo-inositol-5-phosphate + ADP + H+ | Golgi apparatus | 2.7.1.68 | PIP5K1B or PIP5K1A or PIP5KL1 or PIP5K1C | 9211928, 10231032, 11493657, 10358929 Closed in the default model.
MAR06584 | 1-phosphatidyl-1D-myo-inositol-5-phosphate + H2O → PI pool + Pi | Golgi apparatus | 3.1.3.67 | TPTE2 or PTEN | 7556092, 9367831 Closed in the default model.
MAR06581 | ATP + PI pool → 1-phosphatidyl-1D-myo-inositol-5-phosphate + ADP + H+ | endoplasmic reticulum | 2.7.1.68 | PIP5K1B or PIP5K1A or PIP5KL1 or PIP5K1C | 9211928, 10231032, 11493657, 10358929 Closed in the default model.
MAR06585 | 1-phosphatidyl-1D-myo-inositol-5-phosphate + H2O → PI pool + Pi | endoplasmic reticulum | 3.1.3.67 | TPTE2 or PTEN | 7556092, 9367831 Closed in the default model.
MAR08799 | 1D-myo-inositol-1,3,4,5-tetrakisphosphate + ATP → 1D-myo-inositol-1,3,4,5,6-pentakisphosphate + ADP + H+ | nucleus | 2.7.1.151 | IPMK | - Closed in the default model.
MAR08803 | 1D-myo-inositol-1,4,5,6-tetrakisphosphate + ATP → 1D-myo-inositol-1,3,4,5,6-pentakisphosphate + ADP + H+ | nucleus | 2.7.1.151 | IPMK | - Closed in the default model.
MAR08804 | ATP + D-myo-inositol-1,4,5-trisphosphate → 1D-myo-inositol-1,4,5,6-tetrakisphosphate + ADP + H+ | nucleus | 2.7.1.151 | IPMK | - Closed in the default model.
MAR08805 | ATP + D-myo-inositol-1,4,5-trisphosphate → 1D-myo-inositol-1,3,4,5-tetrakisphosphate + ADP + H+ | nucleus | 2.7.1.151 | IPMK | - Closed in the default model.
MAR08807 | H2O + phosphatidylinositol-3,4,5-trisphosphate → phosphatidylinositol-4,5-bisphosphate + Pi | nucleus | 3.1.3.67 | PTEN | - Closed in the default model.
MAR08816 | ATP + phosphatidylinositol-4,5-bisphosphate → ADP + H+ + phosphatidylinositol-3,4,5-trisphosphate | nucleus | - | PIK3CB or PIK3CG or PIK3CA or PIK3CD | - Closed in the default model.
MAR08808 | H2O + phosphatidylinositol-3,4,5-trisphosphate → 1-phosphatidyl-1D-myo-inositol-3,4-bisphosphate + Pi | nucleus | - | INPPL1 or INPP5D | - Closed in the default model.
MAR08809 | 1-phosphatidyl-1D-myo-inositol-3,4-bisphosphate + H2O → 1-phosphatidyl-1D-myo-inositol-4-phosphate + Pi | nucleus | - | MTM1 | -
MAR08819 | 1-phosphatidyl-1D-myo-inositol-4-phosphate + ATP → 1-phosphatidyl-1D-myo-inositol-3,4-bisphosphate + ADP + H+ | nucleus | - | (PIK3C2A and PIK3C2B) or PIK3C2G | -
MAR08810 | 1-phosphatidyl-1D-myo-inositol-3,4-bisphosphate + H2O → 1-phosphatidyl-1D-myo-inositol-3-phosphate + Pi | nucleus | - | INPP4A or INPP4B | - Closed in the default model.
MAR08812 | 1-phosphatidyl-1D-myo-inositol-3-phosphate + H2O → PI pool + Pi | nucleus | - | MTM1 | -
MAR08829 | ATP + PI pool → 1-phosphatidyl-1D-myo-inositol-3-phosphate + ADP + H+ | nucleus | - | PIK3C3 | -
MAR08814 | 1-phosphatidyl-1D-myo-inositol-3-phosphate + ATP → 1-phosphatidyl-1D-myo-inositol-3,4-bisphosphate + ADP + H+ | nucleus | - | PIP5K1B or PIP5K1A or PIP5KL1 or PIP5K1C | - Closed in the default model.
MAR08811 | 1-phosphatidyl-1D-myo-inositol-3,4-bisphosphate + ATP → ADP + H+ + phosphatidylinositol-3,4,5-trisphosphate | nucleus | - | PIP5K1B or PIP5K1A or PIP5KL1 or PIP5K1C | - Closed in the default model.
MAR08830 | ATP + PI pool → 1-phosphatidyl-1D-myo-inositol-4-phosphate + ADP + H+ | nucleus | - | PI4K2B or PI4KB or PI4K2A or PI4KA | - Closed in the default model.
MAR08820 | 1-phosphatidyl-1D-myo-inositol-4-phosphate + H2O → PI pool + Pi | nucleus | - | - | - Closed in the default model.
MAR08831 | ATP + PI pool → 1-phosphatidyl-1D-myo-inositol-5-phosphate + ADP + H+ | nucleus | - | PIP5K1B or PIP5K1A or PIP5KL1 or PIP5K1C | -
MAR08826 | 1-phosphatidyl-1D-myo-inositol-5-phosphate + ATP → ADP + H+ + phosphatidylinositol-4,5-bisphosphate | nucleus | - | PIP4K2A or PIP4K2C or PIP4K2B | - Closed in the default model.
MAR08817 | H2O + phosphatidylinositol-4,5-bisphosphate → 1-phosphatidyl-1D-myo-inositol-4-phosphate + Pi | nucleus | - | SYNJ2 or OCRL or INPP5E or SYNJ1 or INPP5B | - Closed in the default model.
MAR08821 | 1-phosphatidyl-1D-myo-inositol-4-phosphate + ATP → ADP + H+ + phosphatidylinositol-4,5-bisphosphate | nucleus | - | PIP5K1B or PIP5K1A or PIP5KL1 or PIP5K1C | - Closed in the default model.
MAR08818 | H2O + phosphatidylinositol-4,5-bisphosphate → D-myo-inositol-1,4,5-trisphosphate + H+ + 1,2-diacylglycerol-LD-PI pool | nucleus | 3.1.4.11 | PLCB4 or PLCD4 or PLCG1 or PLCB2 or PLCE1 or PLCZ1 or PLCB3 or PLCD3 or PLCB1 or PLCD1 or PLCG2 | - Closed in the default model.
MAR08823 | 1-phosphatidyl-1D-myo-inositol-4-phosphate + H2O → 1D-myo-inositol-1,4-bisphosphate + H+ + 1,2-diacylglycerol-LD-PI pool | nucleus | 3.1.4.11 | PLCB1 | - Closed in the default model.
MAR08833 | H2O + PI pool → H+ + inositol-1-phosphate + 1,2-diacylglycerol-LD-PI pool | nucleus | 3.1.4.11 | PLCB1 | - Closed in the default model.

Genes: PLCB4, PLCH1, PLCD4, PLCL1, PLCG1, PLCB2, PLCE1, PLCZ1, PLCH2, PLCB3, PLCL2, PLCD3, PLCB1, PLCD1, PLCG2, PLCXD2, ISYNA1, MIOX, BPNT2, IMPA1, IMPA2, PIK3C3, MTMR12, MTM1, PIKFYVE, MTMR7, PHPT1, MTMR1, MTMR2, MTMR8, TNS2, NT5DC3, FIG4, PLPPR5, NT5C, SGPP1, CTDSPL2, PTPRQ, MTMR6, DUSP11, PTPDC1, PLPP7, SGPP2, MTMR14, INPPL1, PMPCA, INPP5F, ASB12, NT5M, PLPP6, SACM1L, MDP1, PI4K2B, PI4KB, PI4K2A, PI4KA, PIK3C2A, PIK3C2B, PIK3C2G, PIK3R5, INPP4A, INPP4B, TPTE2, PTEN, PIP5K1B, PIP5K1A, PIP5KL1, PIP5K1C, SYNJ2, OCRL, INPP5E, SYNJ1, INPP5B, PIP4P2, PIP4P1, PIP4K2A, PIP4K2C, PIP4K2B, PIK3CA, PIK3R1, PIK3CB, PIK3R2, PIK3CG, PIK3R3, HCST, PIK3CD, PIK3R6, INPP5A, INPP5K, INPP5J, INPP1, ITPKC, ITPKA, ITPKB, MINPP1, INPP5D, ITPK1, IPMK, IPPK, IP6K2, PPIP5K2, IP6K3, PPIP5K1, IP6K1, NUDT10, NUDT4, NUDT11, NUDT3

Subsystem: Inositol phosphate metabolism